Pathway: Galactose metabolism - Vibrio vulnificus YJ016
KEGG pathway vvy00052
Organism: Vibrio vulnificus YJ016 (Prokaryotes > Bacteria > other Gammaproteobacteria > Vibrio)
Projected from a reference pathway through KEGG orthologs, so not all of it need apply to this organism.
Class: Metabolism > Carbohydrate metabolism

Galactose degradation, Leloir pathway, galactose => alpha-D-glucose-1P (module M00632, complete in this genome)
Step 1: D-Galactose <=> alpha-D-Galactose (R10619, EC 5.1.3.3). Catalysed by aldose 1-epimerase: VV2636.
Step 2: alpha-D-Galactose => alpha-D-Galactose 1-phosphate. ATP + alpha-D-Galactose <=> ADP + alpha-D-Galactose 1-phosphate (R01092, EC 2.7.1.6). Catalysed by galactokinase: VV2637.
Step 3: alpha-D-Galactose 1-phosphate + UDP-glucose <=> UDP-alpha-D-galactose + D-Glucose 1-phosphate. UDP-glucose + alpha-D-Galactose 1-phosphate <=> D-Glucose 1-phosphate + UDP-alpha-D-galactose (R00955, EC 2.7.7.12). Catalysed by UDPglucose--hexose-1-phosphate uridylyltransferase: VVA1617, VV2638.
Step 4: UDP-alpha-D-galactose <=> UDP-glucose. UDP-glucose <=> UDP-alpha-D-galactose (R00291, EC 5.1.3.2). Catalysed by UDP-glucose 4-epimerase: VV3026, VV2639, VVA1618.

Galactonate degradation, De Ley-Doudoroff pathway, galactonate => glycerate-3P (module M00552, complete in this genome)
Step 1: D-Galactonate => 2-Dehydro-3-deoxy-D-galactonate. D-Galactonate <=> 2-Dehydro-3-deoxy-D-galactonate + H2O (R03033, EC 4.2.1.6). Catalysed by galactonate dehydratase: VVA1580.
Step 2: 2-Dehydro-3-deoxy-D-galactonate => 2-Dehydro-3-deoxy-6-phospho-D-galactonate. ATP + 2-Dehydro-3-deoxy-D-galactonate <=> ADP + 2-Dehydro-3-deoxy-6-phospho-D-galactonate (R03387, EC 2.7.1.58). Catalysed by 2-dehydro-3-deoxygalactonokinase: VVA1574.
Step 3: 2-Dehydro-3-deoxy-6-phospho-D-galactonate => D-Glyceraldehyde 3-phosphate. 2-Dehydro-3-deoxy-6-phospho-D-galactonate <=> Pyruvate + D-Glyceraldehyde 3-phosphate (R01064, EC 4.1.2.21). Catalysed by 2-dehydro-3-deoxyphosphogalactonate aldolase: VVA1575.
Step 4: D-Glyceraldehyde 3-phosphate => 3-Phospho-D-glyceroyl phosphate. D-Glyceraldehyde 3-phosphate + Orthophosphate + NAD+ <=> 3-Phospho-D-glyceroyl phosphate + NADH + H+ (R01061, EC 1.2.1.12). Catalysed by glyceraldehyde 3-phosphate dehydrogenase (phosphorylating): VV1147, VVA1232.
Step 5: 3-Phospho-D-glyceroyl phosphate => 3-Phospho-D-glycerate. ATP + 3-Phospho-D-glycerate <=> ADP + 3-Phospho-D-glyceroyl phosphate (R01512, EC 2.7.2.3). Catalysed by phosphoglycerate kinase: VV2858.

Further reactions
D-Tagatose 6-phosphate <=> D-Tagatose 1,6-bisphosphate. D-Tagatose 6-phosphate + ATP <=> D-Tagatose 1,6-bisphosphate + ADP (R03236, EC 2.7.1.11). Catalysed by 6-phosphofructokinase 1: VV3110.
D-Tagatose 1,6-bisphosphate <=> Glycerone phosphate + D-Glyceraldehyde 3-phosphate (R01069, EC 4.1.2.40). Catalysed by tagatose 1,6-diphosphate aldolase GatY/KbaY: VVA1509; D-tagatose-1,6-bisphosphate aldolase subunit GatZ/KbaZ: VVA1517.
D-Tagatose 6-phosphate <=> D-Tagatose 1,6-bisphosphate. CTP + D-Tagatose 6-phosphate <=> CDP + D-Tagatose 1,6-bisphosphate (R03237, EC 2.7.1.11). Catalysed by 6-phosphofructokinase 1: VV3110.
D-Tagatose 6-phosphate <=> D-Tagatose 1,6-bisphosphate. UTP + D-Tagatose 6-phosphate <=> UDP + D-Tagatose 1,6-bisphosphate (R03238, EC 2.7.1.11). Catalysed by 6-phosphofructokinase 1: VV3110.
D-Tagatose 6-phosphate <=> D-Tagatose 1,6-bisphosphate. ITP + D-Tagatose 6-phosphate <=> IDP + D-Tagatose 1,6-bisphosphate (R03239, EC 2.7.1.11). Catalysed by 6-phosphofructokinase 1: VV3110.
Lactose => alpha-D-Glucose + D-Galactose. Lactose + H2O <=> alpha-D-Glucose + D-Galactose (R01678, EC 3.2.1.23). Catalysed by beta-galactosidase: VVA0165; evolved beta-galactosidase subunit alpha: VV2642; evolved beta-galactosidase subunit beta: evolved beta-D-galactosidase (VV2643).
Galactan => D-Galactose. Galactan + H2O <=> D-Galactose + Galactan (R01105, EC 3.2.1.23). Catalysed by beta-galactosidase: VVA0165.
alpha-D-Galactosyl-(1->3)-1D-myo-inositol <=> D-Galactose + myo-Inositol. alpha-D-Galactosyl-(1->3)-1D-myo-inositol + H2O <=> myo-Inositol + D-Galactose (R01194, EC 3.2.1.22). Catalysed by alpha-galactosidase: VVA0166, VV1379.
Raffinose => Sucrose. Raffinose + H2O <=> D-Galactose + Sucrose (R01103, EC 3.2.1.22). Catalysed by alpha-galactosidase: VVA0166, VV1379.
Sucrose => D-Glucose + D-Fructose. Sucrose + H2O <=> D-Fructose + D-Glucose (R00801, EC 3.2.1.10, 3.2.1.20). Catalysed by oligo-1,6-glucosidase: VVA0760; alpha-glucosidase: VV2128.
Melibiose => D-Galactose + D-Glucose. Melibiose + H2O <=> D-Galactose + D-Glucose (R01101, EC 3.2.1.22). Catalysed by alpha-galactosidase: VVA0166, VV1379.
Stachyose => D-Galactose + Raffinose. Stachyose + H2O <=> Raffinose + D-Galactose (R03634, EC 3.2.1.22). Catalysed by alpha-galactosidase: VVA0166, VV1379.
D-Gal alpha 1->6D-Gal alpha 1->6D-Glucose => Melibiose + D-Galactose. D-Gal alpha 1->6D-Gal alpha 1->6D-Glucose + H2O <=> D-Galactose + Melibiose (R05549, EC 3.2.1.22). Catalysed by alpha-galactosidase: VVA0166, VV1379.
D-Glucose 1-phosphate <=> UDP-glucose. UTP + D-Glucose 1-phosphate <=> Diphosphate + UDP-glucose (R00289, EC 2.7.7.9). Catalysed by UTP--glucose-1-phosphate uridylyltransferase: VV2955, VV0366.
D-Glucose 1-phosphate <=> alpha-D-Glucose 6-phosphate (R00959, EC 5.4.2.2). Catalysed by phosphoglucomutase: VV1020.
3-beta-D-Galactosyl-sn-glycerol <=> Glycerol + D-Galactose. 3-beta-D-Galactosyl-sn-glycerol + H2O <=> D-Galactose + Glycerol (R01104, EC 3.2.1.22). Catalysed by alpha-galactosidase: VVA0166, VV1379.
Epimelibiose <=> D-Mannose + D-Galactose. Epimelibiose + H2O <=> D-Mannose + D-Galactose (R01329, EC 3.2.1.22). Catalysed by alpha-galactosidase: VVA0166, VV1379.
Melibiitol <=> D-Sorbitol + D-Galactose. Melibiitol + H2O <=> D-Sorbitol + D-Galactose (R02926, EC 3.2.1.22). Catalysed by alpha-galactosidase: VVA0166, VV1379.
N-Acetyl-D-galactosamine => N-Acetyl-D-galactosamine 6-phosphate. N-Acetyl-D-galactosamine + Protein N(pi)-phospho-L-histidine <=> N-Acetyl-D-galactosamine 6-phosphate + Protein histidine (R08366, EC 2.7.1.-). Catalysed by N-acetylgalactosamine PTS system EIIA component: VVA1511, VV0540; N-acetylgalactosamine PTS system EIIB component: VVA1514, VV0537; N-acetylgalactosamine PTS system EIIC component: VVA1513, VV0538; N-acetylgalactosamine PTS system EIID component: VVA1512, VV0539.
N-Acetyl-D-galactosamine 6-phosphate => D-Galactosamine 6-phosphate. N-Acetyl-D-galactosamine 6-phosphate + H2O <=> D-Galactosamine 6-phosphate + Acetate (R05168, EC 3.5.1.-). Catalysed by N-acetylgalactosamine-6-phosphate deacetylase: VVA1510.
D-Galactosamine 6-phosphate => D-Tagatose 6-phosphate. D-Galactosamine 6-phosphate + H2O <=> D-Tagatose 6-phosphate + Ammonia (R08365, EC 3.5.99.-). Catalysed by D-galactosamine 6-phosphate deaminase/isomerase: VVA1515.
D-Galactosamine => D-Galactosamine 6-phosphate. D-Galactosamine + Protein N(pi)-phospho-L-histidine <=> D-Galactosamine 6-phosphate + Protein histidine (R08367, EC 2.7.1.-). Catalysed by N-acetylgalactosamine PTS system EIIA component: VVA1511, VV0540.

Compounds on the reference map, across all species
UDP-glucose; D-Glucose; UDP-alpha-D-galactose; D-Fructose 6-phosphate; Sucrose; D-Fructose; D-Glucose 1-phosphate; Glycerone phosphate; Glycerol; D-Glyceraldehyde 3-phosphate; D-Galactose; myo-Inositol; D-Mannose; Lactose; alpha-D-Glucose; alpha-D-Galactose 1-phosphate; Raffinose; D-Glyceraldehyde; alpha-D-Glucose 6-phosphate; D-Sorbitol; D-Tagatose; D-Galactonate; alpha-D-Galactose; D-Tagatose 6-phosphate; D-Galactose 6-phosphate; N-Acetyl-D-galactosamine; 2-Dehydro-3-deoxy-D-galactonate; alpha-D-Galactosyl-(1->3)-1D-myo-inositol; 2-Dehydro-3-deoxy-6-phospho-D-galactonate; Stachyose; Galactitol; D-Galactosamine; D-Galactono-1,5-lactone; D-Galactono-1,4-lactone; UDP-alpha-D-galactofuranose; D-Tagatose 1,6-bisphosphate; Lactose 6'-phosphate; Melibiitol; Epimelibiose; 3-beta-D-Galactosyl-sn-glycerol; Melibiose; D-Gal alpha 1->6D-Gal alpha 1->6D-Glucose; Galactan; Galactitol 1-phosphate; N-Acetyl-D-galactosamine 6-phosphate; D-Galactosamine 6-phosphate

Modules complete in this genome
Galactonate degradation, De Ley-Doudoroff pathway, galactonate => glycerate-3P (M00552)
Galactose degradation, Leloir pathway, galactose => alpha-D-glucose-1P (M00632)
UDP-Gal biosynthesis, Gal => UDP-Gal (M00554)

Related pathways
Glycolysis / Gluconeogenesis; Pentose phosphate pathway; Pentose and glucuronate interconversions; Fructose and mannose metabolism; Amino sugar and nucleotide sugar metabolism
